One subsystem of iCTH775 (maranasgroup/iCTH669), a genome-scale metabolic model of an organism or community that the file does not name: 20 reactions and 21 genes.
The model file names no subsystems; reactions are grouped by the subsystem or pathway that their identifiers have in BiGG, VMH, KEGG or MetaCyc, so a group may be only a fragment of its pathway.

reaction | equation | compartment | EC | gene rule | PMID
Tyrosyl-tRNA synthetase | ATP_c + tRNATyr_c + L Tyrosine c -> AMP_c + PPi_c + L Tyrosyl tRNATyr c | cytosol | 6.1.1.1 | CLO1313_RS07580_CDS_1 | -
Alanyl-tRNA synthetase | L Alanine c + ATP_c + tRNAAla_c -> L Alanyl tRNA c + AMP_c + PPi_c | cytosol | 6.1.1.7 | CLO1313_RS03875_CDS_1 | -
Arginyl-tRNA synthetase | L Arginine c + ATP_c + tRNAArg_c -> AMP_c + L Arginyl tRNA c + PPi_c | cytosol | 6.1.1.19 | CLO1313_RS13235_CDS_1 | -
Asparaginyl-tRNA synthetase | L Asparagine c + ATP_c + tRNAAsn_c -> AMP_c + Asn tRNAAsn c + PPi_c | cytosol | 6.1.1.22 | CLO1313_RS10955_CDS_1 | -
Cysteinyl-tRNA synthetase | ATP_c + L Cysteine c + tRNACys_c -> AMP_c + L Cysteinyl tRNACys c + PPi_c | cytosol | 6.1.1.16 | CLO1313_RS13835_CDS_1 | -
Glutaminyl-tRNA synthetase | ATP_c + L Glutamine c + tRNAGln_c -> AMP_c + Gln tRNAGln c + PPi_c | cytosol | 6.1.1.18 | CLO1313_RS06610_CDS_1 | -
Glycyl-tRNA synthetase | ATP_c + Glycine_c + tRNAGly_c -> AMP_c + Glycyl tRNAGly c + PPi_c | cytosol | 6.1.1.14 | CLO1313_RS04830_CDS_1 | -
Histidyl-tRNA synthetase | ATP_c + L Histidine c + tRNAHis_c -> AMP_c + L Histidyl tRNAHis c + PPi_c | cytosol | 6.1.1.21 | CLO1313_RS04720_CDS_1 | -
Isoleucyl-tRNA synthetase | ATP_c + L Isoleucine c + tRNAIle_c -> AMP_c + L Isoleucyl tRNAIle c + PPi_c | cytosol | 6.1.1.5 | CLO1313_RS07255_CDS_1 | -
Leucyl-tRNA synthetase | ATP_c + L Leucine c + tRNALeu_c -> AMP_c + L Leucyl tRNA c + PPi_c | cytosol | 6.1.1.4 | CLO1313_RS05200_CDS_1 | -
Lysyl-tRNA synthetase | ATP_c + L Lysine c + tRNALys_c -> AMP_c + L Lysine tRNA Lys c + PPi_c | cytosol | 6.1.1.6 | CLO1313_RS02040_CDS_1 | -
Methionyl-tRNA synthetase | ATP_c + L Methionine c + tRNAMet_c -> AMP_c + L Methionyl tRNA c + PPi_c | cytosol | 6.1.1.10 | CLO1313_RS13995_CDS_1 | -
Phenylalanyl-tRNA synthetase | ATP_c + L Phenylalanine c + tRNAPhe_c -> AMP_c + L Phenylalanyl tRNAPhe c + PPi_c | cytosol | 6.1.1.20 | CLO1313_RS10215_CDS_1 or CLO1313_RS10210_CDS_1 | -
Prolyl-tRNA synthetase | ATP_c + L Proline c + tRNAPro_c -> AMP_c + PPi_c + L Prolyl tRNAPro c | cytosol | 6.1.1.15 | CLO1313_RS02525_CDS_1 | -
Seryl-tRNA synthetase | ATP_c + L Serine c + tRNASer_c -> AMP_c + PPi_c + L Seryl tRNASer c | cytosol | 6.1.1.11 | CLO1313_RS00060_CDS_1 | -
Threonyl-tRNA synthetase | ATP_c + L Threonine c + tRNAThr_c -> AMP_c + PPi_c + L Threonyl tRNAThr c | cytosol | 6.1.1.3 | CLO1313_RS05240_CDS_1 | -
Tryptophanyl-tRNA synthetase | ATP_c + tRNATrp_c + L Tryptophan c -> AMP_c + PPi_c + L Tryptophanyl tRNATrp c | cytosol | 6.1.1.2 | CLO1313_RS07755_CDS_1 | -
Valyl-tRNA synthetase | ATP_c + tRNAVal_c + L Valine c -> AMP_c + PPi_c + L Valyl tRNAVal c | cytosol | 6.1.1.9 | CLO1313_RS09625_CDS_1 | -
Aspartyl-tRNA synthetase | L Aspartate c + ATP_c + tRNAAsp_c -> AMP_c + L Aspartyl tRNAAsp c + PPi_c | cytosol | 6.1.1.12, 6.1.1.23 | CLO1313_RS04725_CDS_1 or CLO1313_RS11720_CDS_1 | -
Seryl-tRNA synthetase | ATP_c + H plus c + L Serine c + cpd15573_c -> AMP_c + PPi_c + L Seryl tRNASec c | cytosol | 6.1.1.11 | CLO1313_RS00060_CDS_1 | -

Subsystem: tRNA charging